Secondary transporters in an organism or community that the file does not name
Subsystem of SRR9222231.asm1 (Gibbons-Lab/2021_microbiome_course_data), a genome-scale metabolic model of an organism or community that the file does not name. It holds 12 reactions and 14 genes.
The model file names no subsystems; reactions are grouped by the subsystem or pathway that their identifiers have in BiGG, VMH, KEGG or MetaCyc, so a group may be only a fragment of its pathway.

reaction | equation | compartment | EC | gene rule | PMID
ABG4t2 | 4-aminobenzoate-glutamate [extracellular space] + H+ [extracellular space] → 4-aminobenzoate-glutamate [cytosol] + H+ [cytosol] | several | - | k79_102_207 or k79_70_14 | -
CAt6 | Calcium [cytosol] + Sodium [extracellular space] ⇌ Calcium [extracellular space] + Sodium [cytosol] | several | - | k79_48_3 | -
CELBt2 | Cellobiose [extracellular space] + H+ [extracellular space] → Cellobiose [cytosol] + H+ [cytosol] | several | - | k79_120_44 | -
DDGLCNt2r: 2-dehydro-3-deoxy-D-gluconate transport via proton symport, reversible | 2-Dehydro-3-deoxy-D-gluconate [extracellular space] + H+ [extracellular space] → 2-Dehydro-3-deoxy-D-gluconate [cytosol] + H+ [cytosol] | several | - | k79_119_54 | -
GALt2_3 | Beta D-Galactose [extracellular space] + H+ [extracellular space] → Beta D-Galactose [cytosol] + H+ [cytosol] | several | - | k79_120_44 | -
GLCAt2 | Alpha D-glucose [extracellular space] + H+ [extracellular space] → Alpha D-glucose [cytosol] + H+ [cytosol] | several | - | k79_120_44 | -
MALt3r | H+ [extracellular space] + L-Malate [cytosol] → H+ [cytosol] + L-Malate [extracellular space] | several | - | k79_107_20 or k79_53_11 | -
NAt6 | H+ [extracellular space] + Sodium [extracellular space] → H+ [cytosol] + Sodium [cytosol] | several | - | k79_102_169 or k79_96_32 | -
SBTt2: D sorbitol transport in via proton symport | H+ [extracellular space] + D-Sorbitol [extracellular space] → H+ [cytosol] + D-Sorbitol [cytosol] | several | - | k79_120_44 or k79_80_56 | -
XANt3 | Uracil [extracellular space] + Xanthine [extracellular space] → Uracil [cytosol] + Xanthine [cytosol] | several | - | k79_48_8 | -
r1143: Major Facilitator(MFS) TCDB:2.A.18.6.3 | L-Aspartate [extracellular space] + Sodium [extracellular space] → L-Aspartate [cytosol] + Sodium [cytosol] | several | - | k79_94_57 or k79_96_23 | -
r2136: Major Facilitator(MFS) TCDB:2.A.1.14.6 | Sodium [extracellular space] + Phosphate [extracellular space] → Sodium [cytosol] + Phosphate [cytosol] | several | - | k79_59_33 | -

Genes: k79_102_207, k79_70_14, k79_48_3, k79_120_44, k79_119_54, k79_107_20, k79_53_11, k79_102_169, k79_96_32, k79_80_56, k79_48_8, k79_94_57, k79_96_23, k79_59_33